Alanine, aspartate and glutamate metabolism in Francisella tularensis subsp. tularensis (strain NE061598)
Subsystem of Path2Models BMID000000142443, a genome-scale metabolic model of Francisella tularensis subsp. tularensis (strain NE061598). It holds 22 reactions and 22 genes.
The model assigns no subsystems; reactions are grouped by the KEGG pathway of their KEGG reaction, so a group may be only a fragment of its pathway. Arrows are two-way because the pipeline did not curate directions.

1. 5-phosphoribosylamine:diphosphate phospho-alpha-D-ribosyltransferase (glutamate-amidating) (MNXR55597_i), EC 2.4.2.14
   H2O + L-glutamine zwitterion + 5-phosphoribosyl diphosphate ⇌ diphosphate(3-) + 5-phosphonato-D-ribosylaminium(1-) + L-glutamate  (intracellular)
   Genes: NE061598_10015

2. hydrogen-carbonate:L-glutamine amido-ligase (ADP-forming, carbamate-phosphorylating) (MNXR33037_i), EC 6.3.5.5
   H2O + 2 ATP + L-glutamine zwitterion + bicarbonate ⇌ 2 H(+) + carbamoyl phosphate(2-) + 2 ADP + L-glutamate + phosphate  (intracellular)
   Genes: NE061598_09365 or NE061598_09370

3. carbamoyl-phosphate:L-aspartate carbamoyltransferase (MNXR856_i), EC 2.1.3.2
   H(+) + N-carbamoyl-L-aspartate(2-) + phosphate ⇌ carbamoyl phosphate(2-) + L-aspartate(1-)  (intracellular)
   Genes: NE061598_09375

4. IMP:L-aspartate ligase (GDP-forming) (MNXR54990_i), EC 6.3.4.4
   H(+) + IMP(2-) + L-aspartate(1-) + GTP ⇌ 2 H(+) + GDP(2-) + N(6)-(1,2-dicarboxylatoethyl)-AMP(4-) + phosphate  (intracellular)
   Genes: NE061598_01165

5. N6-(1,2-dicarboxyethyl)AMP AMP-lyase (fumarate-forming) (MNXR514_i), EC 4.3.2.2
   AMP + fumarate(2-) ⇌ N(6)-(1,2-dicarboxylatoethyl)-AMP(4-)  (intracellular)
   Genes: NE061598_00095

6. L-aspartate:L-glutamine amido-ligase (AMP-forming) (MNXR33036_i), EC 6.3.5.4
   H2O + ATP + L-glutamine zwitterion + L-aspartate(1-) ⇌ H(+) + diphosphate(3-) + AMP + L-asparagine zwitterion + L-glutamate  (intracellular)
   Genes: NE061598_08135 or NE061598_02590 or NE061598_02770 or NE061598_03375 or NE061598_04605

7. L-Asparagine amidohydrolase (MNXR842_i), EC 3.5.1.1, 3.5.1.38, 3.5.5.4
   NH4(+) + L-aspartate(1-) ⇌ L-asparagine zwitterion + H2O  (intracellular)
   Genes: NE061598_02590 or NE061598_02770 or NE061598_03375 or NE061598_04605 or NE061598_08135

8. L-aspartate:ammonia ligase (AMP-forming) (MNXR844_i), EC 6.3.1.1, 6.3.5.4
   H(+) + diphosphate(3-) + AMP + L-asparagine zwitterion ⇌ NH4(+) + ATP + L-aspartate(1-)  (intracellular)
   Genes: NE061598_02590 or NE061598_02770 or NE061598_03375 or NE061598_04605 or NE061598_08135

9. L-Aspartic acid:oxygen oxidoreductase (deaminating) (MNXR863_i), EC 1.4.3.15, 1.4.3.16, 1.4.3.2
   H2O + dioxygen + L-aspartate(1-) ⇌ NH4(+) + hydrogen peroxide + oxaloacetate  (intracellular)
   Genes: NE061598_08200

10. L-Glutamate:NADP+ oxidoreductase (deaminating) (MNXR33333_i), EC 1.4.1.13, 1.4.1.2, 1.4.1.3, 1.4.1.4
   H2O + NADP(+) + L-glutamate ⇌ H(+) + NH4(+) + 2-oxoglutarate + NADPH  (intracellular)
   Genes: NE061598_02125 or NE061598_05080 or NE061598_06740

11. L-Aspartate:2-oxoglutarate aminotransferase (MNXR32641_i), EC 2.6.1.1
   oxaloacetate + L-glutamate ⇌ 2-oxoglutarate + L-aspartate(1-)  (intracellular)
   Genes: NE061598_05080 or NE061598_06740

12. L-glutamate:NAD+ oxidoreductase (deaminating) (MNXR32818_i), EC 1.4.1.2, 1.4.1.3, 1.4.1.4
   H2O + NAD(+) + L-glutamate ⇌ H(+) + NADH(2-) + NH4(+) + 2-oxoglutarate  (intracellular)
   Genes: NE061598_02125 or NE061598_05080 or NE061598_06740

13. L-glutamate:NAD+ oxidoreductase (transaminating) (MNXR31608_i), EC 1.4.1.14
   H(+) + NADH(2-) + 2-oxoglutarate + L-glutamine zwitterion ⇌ NAD(+) + 2 L-glutamate  (intracellular)
   Genes: NE061598_02125 or NE061598_05080 or NE061598_06740 or NE061598_08135

14. L-glutamate 1-carboxy-lyase (4-aminobutanoate-forming) (MNXR31600_i), EC 4.1.1.15, 4.1.1.19
   H(+) + L-glutamate ⇌ CO(2) + 4-aminobutanoate  (intracellular)
   Genes: NE061598_10020

15. L-Glutamate:ammonia ligase (ADP-forming) (MNXR32767_i), EC 6.3.1.2
   H(+) + L-glutamine zwitterion + ADP + phosphate ⇌ NH4(+) + ATP + L-glutamate  (intracellular)
   Genes: NE061598_01110 or NE061598_01105

16. L-Glutamine amidohydrolase (MNXR32746_i), EC 1.4.1.13, 1.4.7.1, 3.5.1.2, 3.5.1.38, 4.3.3.6, 6.3.5.4, 6.3.5.5
   H2O + L-glutamine zwitterion ⇌ NH4(+) + L-glutamate  (intracellular)
   Genes: NE061598_01105 or NE061598_01110

17. (S)-1-pyrroline-5-carboxylate:NAD+ oxidoreductase (MNXR32068_i), EC 1.5.1.-, 1.5.1.12
   2 H2O + (S)-1-pyrroline-5-carboxylate + NAD(+) ⇌ H(+) + NADH(2-) + L-glutamate  (intracellular)
   Genes: NE061598_06650

18. (S)-1-pyrroline-5-carboxylate:NADP+ oxidoreductase (MNXR32829_i), EC 1.5.1.12
   2 H2O + (S)-1-pyrroline-5-carboxylate + NADP(+) ⇌ H(+) + NADPH + L-glutamate  (intracellular)
   Genes: NE061598_06650

19. L-glutamine:D-fructose-6-phosphate isomerase (deaminating) (MNXR37162_i), EC 2.6.1.16
   L-glutamine zwitterion + beta-D-fructofuranose 6-phosphate(2-) ⇌ 2-ammonio-2-deoxy-D-glucopyranose 6-phosphate(1-) + L-glutamate  (intracellular)
   Genes: NE061598_02170 or NE061598_03415

20. L-Glutamate:NADP+ oxidoreductase (transaminating) (MNXR31609_i), EC 1.4.1.13
   H(+) + 2-oxoglutarate + L-glutamine zwitterion + NADPH ⇌ NADP(+) + 2 L-glutamate  (intracellular)
   Genes: NE061598_02125 or NE061598_05080 or NE061598_06740 or NE061598_08135

21. Succinate-semialdehyde:NADP+ oxidoreductase (MNXR4910_i), EC 1.2.1.16, 1.2.1.79
   2 H(+) + succinate(2-) + NADPH ⇌ 4-oxobutanoate + H2O + NADP(+)  (intracellular)
   Genes: NE061598_10210

22. Succinate-semialdehyde:NAD+ oxidoreductase (MNXR4909_i), EC 1.2.1.16, 1.2.1.24
   2 H(+) + NADH(2-) + succinate(2-) ⇌ 4-oxobutanoate + H2O + NAD(+)  (intracellular)
   Genes: NE061598_10210